# De Novo Triacylglycerol Biosynthesis TG(i-21:0/i-21:0/18:0) (SMP0041498, PW042402)

Organism: Homo sapiens
Category: Metabolite Pathway / Metabolic

## Description
A triglyceride (TG, triacylglycerol, TAG, or triacylglyceride) is an ester derived from glycerol and three fatty acids. Triglycerides are the main constituents of body fat in humans and other animals, as well as vegetable fat. They are also present in the blood to enable the bidirectional transference of adipose fat and blood glucose from the liver, and are a major component of human skin oils. (Wikipedia) De novo biosynthesis of triglycerides is also known as the phosphatidic acid pathway, and it is mainly associated with the liver and adipose tissue. All membrane-localized enzymes are coloured dark green in the image. First, dihydroxyacetone phosphate (or glycerone phosphate) from glycolysis is used by the cytosolic enzyme glycerol-3-phosphate dehydrogenase [NAD(+)] to synthesize sn-glycerol 3-phosphate. Second, the mitochondrial outer membrane enzyme glycerol-3-phosphate acyltransferase esterifies an acyl-group to the sn-1 position of sn-glycerol 3-phosphate to form 1-acyl-sn-glycerol 3-phosphate (lysophosphatidic acid or LPA). The next three steps are localized to the endoplasmic reticulum membrane. The enzyme 1-acyl-sn-glycerol-3-phosphate acyltransferase converts LPA into phosphatidic acid (1,2-diacyl-sn-glycerol 3-phosphate) by esterifying an acyl-group to the sn-2 position of the glycerol backbone. Next, magnesium-dependent phosphatidate phosphatase catalyzes the conversion of phosphatidic acid into diacylglycerol. Last, the enzyme diacylglycerol O-acyltransferase synthesizes triacylglycerol from diacylglycerol and a fatty acyl-CoA.

## Reactions and transport
1. NADH + Dihydroxyacetone phosphate + Hydrogen Ion => NAD + Glycerol 3-phosphate; enzyme: Glycerol-3-phosphate dehydrogenase [NAD(+)], cytoplasmic (GPD1)
2. Isoheneicosanoyl-CoA + Glycerol 3-phosphate => Coenzyme A + LPA(i-21:0/0:0); enzyme: Glycerol-3-phosphate acyltransferase 1, mitochondrial (GPAM)
3. Isoheneicosanoyl-CoA + LPA(i-21:0/0:0) => Coenzyme A + PA(i-21:0/i-21:0); enzyme: 1-acyl-sn-glycerol-3-phosphate acyltransferase alpha (AGPAT1)
4. Water + PA(i-21:0/i-21:0) => DG(i-21:0/i-21:0/0:0) + Phosphate; enzyme: Phosphatidate phosphatase LPIN1 (LPIN1)
5. Stearoyl-CoA + DG(i-21:0/i-21:0/0:0) => Coenzyme A + TG(i-21:0/i-21:0/18:0); enzyme: Diacylglycerol O-acyltransferase 1 (DGAT1)

## Linked pathways
Glycolysis via Dihydroxyacetone phosphate

## Proteins
Glycerol-3-phosphate acyltransferase 1, mitochondrial (GPAM, Q9HCL2); Glycerol-3-phosphate dehydrogenase [NAD(+)], cytoplasmic (GPD1, P21695); 1-acyl-sn-glycerol-3-phosphate acyltransferase alpha (AGPAT1, Q99943); Diacylglycerol O-acyltransferase 1 (DGAT1, O75907); Phosphatidate phosphatase LPIN1 (LPIN1, Q14693)

## Metabolites
Coenzyme A; DG(i-21:0/i-21:0/0:0); Dihydroxyacetone phosphate; Glycerol 3-phosphate; Hydrogen Ion; Isoheneicosanoyl-CoA; LPA(i-21:0/0:0); NAD; NADH; PA(i-21:0/i-21:0); Phosphate; Stearoyl-CoA; TG(i-21:0/i-21:0/18:0); Water

## References
PMID 18238778, PMID 21873652, PMID 16214399, PMID 8944226, PMID 24549054, PMID 7772607, PMID 14702039, PMID 17974005